AGORA 1.03 Prevotella nanceiensis DSM 19126: Valine, leucine, and isoleucine metabolism
Organism: Prevotella nanceiensis DSM 19126
7 reactions and 2 genes.

reaction | equation | compartment | EC | gene rule | PMID
Isoleucine Transaminase | 2-Oxoglutarate + L-isoleucine <-> 3-methyl-2-oxopentanoate + L-glutamate(1-) | cytosol | 2.6.1.42 | 1122988.3.peg.76 | -
2-oxoisovalerate dehydrogenase (acylating; 3-methyl-2-oxopentanoate) | 3-methyl-2-oxopentanoate + CoA + NAD+ -> 2-methylbutanoyl-CoA(4-) + CO2 + NADH | cytosol | 1.2.1, 1.2.1.25 | unknown gene | -
Leucine Transaminase | 2-Oxoglutarate + L-leucine <-> 4-methyl-2-oxopentanoate + L-glutamate(1-) | cytosol | 2.6.1.42, 2.6.1.6, 2.6.1.67 | 1122988.3.peg.76 | -
2-oxoisovalerate dehydrogenase (acylating; 4-methyl-2-oxopentaoate) | 4-methyl-2-oxopentanoate + CoA + NAD+ <-> CO2 + Isovaleryl-CoA + NADH | cytosol | 1.2.1, 1.2.1.25 | unknown gene | -
Valine Transaminase | 2-Oxoglutarate + L-valine <-> 3-methyl-2-oxobutanoate + L-glutamate(1-) | cytosol | 2.6.1.42, 2.6.1.6 | 1122988.3.peg.76 | -
2-oxoisovalerate dehydrogenase (acylating; 3-methyl-2-oxobutanoate) | 3-methyl-2-oxobutanoate + CoA + NAD+ -> CO2 + isobutyryl-CoA(4-) + NADH | cytosol | 1.2.1.25 | - | -
Methylmalonyl Coenzyme A Decarboxylase | H+ + (S)-methylmalonyl-CoA(5-) -> CO2 + Propanoyl-CoA | cytosol | 4.1.1.41, 4.1.1.9 | g.29667.CDS.210 | -